One subsystem of AGORA2 Enterococcus faecalis B3286, a genome-scale metabolic model of Enterococcus faecalis B3286, version 2.01: 9 reactions and 10 genes.

1. tRNA uracil 4-sulfurtransferase
   Adenylyl-[ThiS protein] + S-sulfanylcysteine-[IscS protein] + NADPH <=> AMP + HS-[IscS protein] + NADP+ + Thiocarboxy-[ThiS protein]  (cytosol)
   Genes: 1157397.3.2801_15.peg

2. thiazole phosphate synthesis
   ATP + L-cysteine + 1-deoxy-D-xylulose 5-phosphate + L-tyrosine => 4-Hydroxy-benzyl alcohol + 4-Methyl-5-(2-phosphoethyl)-thiazole + L-alanine + AMP + CO2 + H2O + H+ + Diphosphate  (cytosol)
   Genes: unknown genes and (SQ1_RS16215 or SQ1_RS14250) and unknown genes

3. thiamine-phosphate diphosphorylase, EC 2.5.1.3
   2-Methyl-4-amino-5-hydroxymethylpyrimidine diphosphate + 4-Methyl-5-(2-phosphoethyl)-thiazole + H+ => Diphosphate + Thiamin monophosphate  (cytosol)
   Genes: SQ1_RS17175

4. Thiamine-phosphate diphosphorylase
   2-Methyl-4-amino-5-hydroxymethylpyrimidine diphosphate + 4-Methyl-5-[2-(phosphonooxy)ethyl]-1,3-thiazole-2-carboxylate + 2 H+ <=> CO2 + Diphosphate + Thiamin monophosphate  (cytosol)
   Genes: 1157397.3.2609_5.peg

5. Thiamin Pyrophosphokinase (Ec 2.7.6.2)
   ATP + Thiamin => AMP + H+ + Thiamine diphosphate  (cytosol)
   Genes: SQ1_RS19370

6. thiaminase, EC 3.5.99.2
   H2O + Thiamin => 4-Amino-5-hydroxymethyl-2-methylpyrimidine + 4-Methyl-5-(2-hydroxyethyl)-thiazole + H+  (cytosol)
   Genes: SQ1_RS17130

7. hydroxymethylpyrimidine kinase (ATP), EC 2.7.1.49
   4-Amino-5-hydroxymethyl-2-methylpyrimidine + ATP => 4-Amino-2-methyl-5-phosphomethylpyrimidine + ADP + H+  (cytosol)
   Genes: SQ1_RS17170

8. phosphomethylpyrimidine kinase, EC 2.7.4.7
   4-Amino-2-methyl-5-phosphomethylpyrimidine + ATP => 2-Methyl-4-amino-5-hydroxymethylpyrimidine diphosphate + ADP  (cytosol)
   Genes: 1157397.3.2608_18.peg

9. hydroxyethylthiazole kinase, EC 2.7.1.50
   4-Methyl-5-(2-hydroxyethyl)-thiazole + ATP => 4-Methyl-5-(2-phosphoethyl)-thiazole + ADP + H+  (cytosol)
   Genes: SQ1_RS17180

Subsystem: Thiamine metabolism